The Consensus Genome-Scale Metabolic Model of Yeast (SysBioChalmers/workshops): MAPK signaling pathway - yeast
Organism: Saccharomyces cerevisiae S288C
30 reactions and 13 genes.

1. 1,3-beta-glucan synthase, EC 2.4.1.34
   UDP-D-glucose [cytoplasm] → (1->3)-beta-D-glucan [cell envelope] + H+ [cytoplasm] + UDP [cytoplasm]
   Genes: GSC2 or FKS3 or (FKS1 and ELO2)

2. catalase, EC 1.11.1.6
   2 hydrogen peroxide → 2 H2O + oxygen  (cytoplasm)
   Genes: CTT1

3. catalase, EC 1.11.1.6
   2 hydrogen peroxide → 2 H2O + oxygen  (peroxisome)
   Genes: CTA1

4. glycerol-3-phosphate dehydrogenase (NAD), EC 1.1.1.8
   dihydroxyacetone phosphate + H+ + NADH → glycerol 3-phosphate + NAD  (cytoplasm)
   Genes: GPD1 or GPD2

5. glycerol-3-phosphate dehydrogenase (NAD), EC 1.1.1.8
   dihydroxyacetone phosphate + H+ + NADH → glycerol 3-phosphate + NAD  (mitochondrion)
   Genes: GPD2

6. L-lactaldehyde:NADP+ 1-oxidoreductase, EC 1.1.1.-, 1.1.1.21, 1.1.1.265, 1.1.1.283
   H+ + methylglyoxal + NADPH → (S)-lactaldehyde + NADP(+)  (cytoplasm)
   Genes: GRE3 or GRE2

7. phosphatidylinositol 4-kinase (1-16:0, 2-16:1), cell envelope, EC 2.7.1.67
   ATP + 1-phosphatidyl-1D-myo-inositol (1-16:0, 2-16:1) → H+ + ADP + 1-phosphatidyl-1D-myo-inositol 4-phosphate (1-16:0, 2-16:1)  (cell envelope)
   Genes: LSB6 or STT4

8. PI 4-P 5-kinase (1-16:0, 2-16:1), cell envelope, EC 2.7.1.68
   ATP + 1-phosphatidyl-1D-myo-inositol 4-phosphate (1-16:0, 2-16:1) → H+ + ADP + 1-phosphatidyl-1D-myo-inositol 4,5-bisphosphate (1-16:0, 2-16:1)  (cell envelope)
   Genes: MSS4

9. phosphatidylinositol 4-kinase (1-16:1, 2-16:1), cell envelope, EC 2.7.1.67
   ATP + 1-phosphatidyl-1D-myo-inositol (1-16:1, 2-16:1) → H+ + ADP + 1-phosphatidyl-1D-myo-inositol 4-phosphate (1-16:1, 2-16:1)  (cell envelope)
   Genes: LSB6 or STT4

10. PI 4-P 5-kinase (1-16:1, 2-16:1), cell envelope, EC 2.7.1.68
   ATP + 1-phosphatidyl-1D-myo-inositol 4-phosphate (1-16:1, 2-16:1) → H+ + ADP + 1-phosphatidyl-1D-myo-inositol 4,5-bisphosphate (1-16:1, 2-16:1)  (cell envelope)
   Genes: MSS4

11. phosphatidylinositol 4-kinase (1-18:0, 2-16:1), cell envelope, EC 2.7.1.67
   ATP + 1-phosphatidyl-1D-myo-inositol (1-18:0, 2-16:1) → H+ + ADP + 1-phosphatidyl-1D-myo-inositol 4-phosphate (1-18:0, 2-16:1)  (cell envelope)
   Genes: LSB6 or STT4

12. PI 4-P 5-kinase (1-18:0, 2-16:1), cell envelope, EC 2.7.1.68
   ATP + 1-phosphatidyl-1D-myo-inositol 4-phosphate (1-18:0, 2-16:1) → H+ + ADP + 1-phosphatidyl-1D-myo-inositol 4,5-bisphosphate (1-18:0, 2-16:1)  (cell envelope)
   Genes: MSS4

13. phosphatidylinositol 4-kinase (1-18:1, 2-16:1), cell envelope, EC 2.7.1.67
   ATP + 1-phosphatidyl-1D-myo-inositol (1-18:1, 2-16:1) → H+ + ADP + 1-phosphatidyl-1D-myo-inositol 4-phosphate (1-18:1, 2-16:1)  (cell envelope)
   Genes: LSB6 or STT4

14. PI 4-P 5-kinase (1-18:1, 2-16:1), cell envelope, EC 2.7.1.68
   ATP + 1-phosphatidyl-1D-myo-inositol 4-phosphate (1-18:1, 2-16:1) → H+ + ADP + 1-phosphatidyl-1D-myo-inositol 4,5-bisphosphate (1-18:1, 2-16:1)  (cell envelope)
   Genes: MSS4

15. phosphatidylinositol 4-kinase (1-16:0, 2-18:1), cell envelope, EC 2.7.1.67
   ATP + 1-phosphatidyl-1D-myo-inositol (1-16:0, 2-18:1) → H+ + ADP + 1-phosphatidyl-1D-myo-inositol 4-phosphate (1-16:0, 2-18:1)  (cell envelope)
   Genes: LSB6 or STT4

16. PI 4-P 5-kinase (1-16:0, 2-18:1), cell envelope, EC 2.7.1.68
   ATP + 1-phosphatidyl-1D-myo-inositol 4-phosphate (1-16:0, 2-18:1) → H+ + ADP + 1-phosphatidyl-1D-myo-inositol 4,5-bisphosphate (1-16:0, 2-18:1)  (cell envelope)
   Genes: MSS4

17. phosphatidylinositol 4-kinase (1-16:1, 2-18:1), cell envelope, EC 2.7.1.67
   ATP + 1-phosphatidyl-1D-myo-inositol (1-16:1, 2-18:1) → H+ + ADP + 1-phosphatidyl-1D-myo-inositol 4-phosphate (1-16:1, 2-18:1)  (cell envelope)
   Genes: LSB6 or STT4

18. PI 4-P 5-kinase (1-16:1, 2-18:1), cell envelope, EC 2.7.1.68
   ATP + 1-phosphatidyl-1D-myo-inositol 4-phosphate (1-16:1, 2-18:1) → H+ + ADP + 1-phosphatidyl-1D-myo-inositol 4,5-bisphosphate (1-16:1, 2-18:1)  (cell envelope)
   Genes: MSS4

19. phosphatidylinositol 4-kinase (1-18:0, 2-18:1), cell envelope, EC 2.7.1.67
   ATP + 1-phosphatidyl-1D-myo-inositol (1-18:0, 2-18:1) → H+ + ADP + 1-phosphatidyl-1D-myo-inositol 4-phosphate (1-18:0, 2-18:1)  (cell envelope)
   Genes: LSB6 or STT4

20. PI 4-P 5-kinase (1-18:0, 2-18:1), cell envelope, EC 2.7.1.68
   ATP + 1-phosphatidyl-1D-myo-inositol 4-phosphate (1-18:0, 2-18:1) → H+ + ADP + 1-phosphatidyl-1D-myo-inositol 4,5-bisphosphate (1-18:0, 2-18:1)  (cell envelope)
   Genes: MSS4

21. phosphatidylinositol 4-kinase (1-18:1, 2-18:1), cell envelope, EC 2.7.1.67
   ATP + 1-phosphatidyl-1D-myo-inositol (1-18:1, 2-18:1) → H+ + ADP + 1-phosphatidyl-1D-myo-inositol 4-phosphate (1-18:1, 2-18:1)  (cell envelope)
   Genes: LSB6 or STT4

22. PI 4-P 5-kinase (1-18:1, 2-18:1), cell envelope, EC 2.7.1.68
   ATP + 1-phosphatidyl-1D-myo-inositol 4-phosphate (1-18:1, 2-18:1) → H+ + ADP + 1-phosphatidyl-1D-myo-inositol 4,5-bisphosphate (1-18:1, 2-18:1)  (cell envelope)
   Genes: MSS4

23. PI 4-P 5-kinase (1-16:0, 2-16:1), nucleus, EC 2.7.1.68
   ATP + 1-phosphatidyl-1D-myo-inositol 4-phosphate (1-16:0, 2-16:1) → ADP + H+ + 1-phosphatidyl-1D-myo-inositol 4,5-bisphosphate (1-16:0, 2-16:1)  (nucleus)
   Genes: MSS4

24. PI 4-P 5-kinase (1-16:1, 2-16:1), nucleus, EC 2.7.1.68
   ATP + 1-phosphatidyl-1D-myo-inositol 4-phosphate (1-16:1, 2-16:1) → ADP + H+ + 1-phosphatidyl-1D-myo-inositol 4,5-bisphosphate (1-16:1, 2-16:1)  (nucleus)
   Genes: MSS4

25. PI 4-P 5-kinase (1-18:0, 2-16:1), nucleus, EC 2.7.1.68
   ATP + 1-phosphatidyl-1D-myo-inositol 4-phosphate (1-18:0, 2-16:1) → ADP + H+ + 1-phosphatidyl-1D-myo-inositol 4,5-bisphosphate (1-18:0, 2-16:1)  (nucleus)
   Genes: MSS4

26. PI 4-P 5-kinase (1-18:1, 2-16:1), nucleus, EC 2.7.1.68
   ATP + 1-phosphatidyl-1D-myo-inositol 4-phosphate (1-18:1, 2-16:1) → ADP + H+ + 1-phosphatidyl-1D-myo-inositol 4,5-bisphosphate (1-18:1, 2-16:1)  (nucleus)
   Genes: MSS4

27. PI 4-P 5-kinase (1-16:0, 2-18:1), nucleus, EC 2.7.1.68
   ATP + 1-phosphatidyl-1D-myo-inositol 4-phosphate (1-16:0, 2-18:1) → ADP + H+ + 1-phosphatidyl-1D-myo-inositol 4,5-bisphosphate (1-16:0, 2-18:1)  (nucleus)
   Genes: MSS4

28. PI 4-P 5-kinase (1-16:1, 2-18:1), nucleus, EC 2.7.1.68
   ATP + 1-phosphatidyl-1D-myo-inositol 4-phosphate (1-16:1, 2-18:1) → ADP + H+ + 1-phosphatidyl-1D-myo-inositol 4,5-bisphosphate (1-16:1, 2-18:1)  (nucleus)
   Genes: MSS4

29. PI 4-P 5-kinase (1-18:0, 2-18:1), nucleus, EC 2.7.1.68
   ATP + 1-phosphatidyl-1D-myo-inositol 4-phosphate (1-18:0, 2-18:1) → ADP + H+ + 1-phosphatidyl-1D-myo-inositol 4,5-bisphosphate (1-18:0, 2-18:1)  (nucleus)
   Genes: MSS4

30. PI 4-P 5-kinase (1-18:1, 2-18:1), nucleus, EC 2.7.1.68
   ATP + 1-phosphatidyl-1D-myo-inositol 4-phosphate (1-18:1, 2-18:1) → ADP + H+ + 1-phosphatidyl-1D-myo-inositol 4,5-bisphosphate (1-18:1, 2-18:1)  (nucleus)
   Genes: MSS4

Genes: GSC2, FKS3, FKS1, ELO2, CTT1, CTA1, GPD1, GPD2, GRE3, GRE2, LSB6, STT4, MSS4